One subsystem of 699034.5 (emmamglass/PATHGENN), a genome-scale metabolic model of Clostridioides difficile BI1: 9 reactions and 17 genes.
The model file names no subsystems; reactions are grouped by the subsystem or pathway that their identifiers have in BiGG, VMH, KEGG or MetaCyc, so a group may be only a fragment of its pathway.
The model names genes by KEGG entries, such as rsa:RSal33209_0845. These are probably homologs, not this organism's own genes.

- 2 H2O2 -> O2 + 2 H2O in the cytosol. CAT (EC 1.11.1.21, 1.11.1.6), encoded by rsa:RSal33209_0845.
- 4-Hydroxy-2-oxoglutarate <-> Pyruvate + Glyoxalate in the cytosol. 2-Keto-4-Hydroxyglutaric Aldolase (EC 4.1.3.16, 4.1.3.42), encoded by cdc:CD196_3441.
- NADP + Glycerate <-> Tartronate semialdehyde + NADPH + H+ in the cytosol. (R)-Glycerate:NADP+ oxidoreductase (EC 1.1.1.60), encoded by cdc:CD196_2655.
- NAD + Glycerate <-> NADH + H+ + Tartronate semialdehyde in the cytosol. 2-Hydroxy-3-Oxopropionate Reductase (EC 1.1.1.60), encoded by cdc:CD196_2655.
- 2-Phosphoglycolate + H2O -> Glycolate + Phosphate in the cytosol. Phosphoglycolate Phosphatase, Glyoxysomal (EC 3.1.3.18), encoded by cdc:CD196_3397 or cdc:CD196_2412.
- O2 + Glycolate -> H2O2 + Glyoxalate in the cytosol. (S)-2-Hydroxy-Acid Oxidase (EC 1.1.3.15), encoded by bts:Btus_1991 or cdf:CD630_11730.
- NAD + Glycine + Tetrahydrofolate <-> NADH + CO2 + NH3 + 5-10-Methylenetetrahydrofolate in the cytosol. Aminomethyltransferase (EC 1.4.4.2, 1.8.1.4, 2.1.2.10), encoded by cdc:CD196_0669 or cdc:CD196_0040 or cdf:CD630_07290 or cdc:CD196_1580 or cdc:CD196_1581.
- Oxalate + H+ -> CO2 + Formate in the cytosol. Oxalate Decarboxylase (EC 4.1.1.2), encoded by bbar:RHAL1_03023.
- NAD + Formate -> NADH + CO2 in the cytosol. Nad+ Oxidoreductase (EC 1.17.1.9, 1.2.1.2), encoded by clg:Calag_1200 or colw:A3Q33_18170 or laqu:R2C4_16760 or tos:Theos_1375.

Subsystem: Glyoxylate and dicarboxylate metabolism